Cardiolipin Biosynthesis CL(12:0/i-18:0/i-20:0/i-20:0) (SMP0269068)

Organism: Mus musculus
Category: Metabolite Pathway / Metabolic

Description
Cardiolipin (CL) is an important component of the inner mitochondrial membrane where it constitutes about 20% of the total lipid composition. It is essential for the optimal function of numerous enzymes that are involved in mitochondrial energy metabolism (Wikipedia). Cardiolipin biosynthesis occurs mainly in the mitochondria, but there also exists an alternative synthesis route for CDP-diacylglycerol that takes place in the endoplasmic reticulum. This second route may supplement this pathway. All membrane-localized enzymes are coloured dark green in the image. First, dihydroxyacetone phosphate (or glycerone phosphate) from glycolysis is used by the cytosolic enzyme glycerol-3-phosphate dehydrogenase [NAD(+)] to synthesize sn-glycerol 3-phosphate. Second, the mitochondrial outer membrane enzyme glycerol-3-phosphate acyltransferase esterifies an acyl-group to the sn-1 position of sn-glycerol 3-phosphate to form 1-acyl-sn-glycerol 3-phosphate (lysophosphatidic acid or LPA). Third, the enzyme 1-acyl-sn-glycerol-3-phosphate acyltransferase converts LPA into phosphatidic acid (PA or 1,2-diacyl-sn-glycerol 3-phosphate) by esterifying an acyl-group to the sn-2 position of the glycerol backbone. PA is then transferred to the inner mitochondrial membrane to continue cardiolipin synthesis. Fourth, magnesium-dependent phosphatidate cytidylyltransferase catalyzes the conversion of PA into CDP-diacylglycerol. Fifth, CDP-diacylglycerol--glycerol-3-phosphate 3-phosphatidyltransferase synthesizes phosphatidylglycerophosphate (PGP). Sixth, phosphatidylglycerophosphatase and protein-tyrosine phosphatase dephosphorylates PGP to form phosphatidylglycerol (PG). Last, cardiolipin synthase catalyzes the synthesis of cardiolipin by transferring a phosphatidyl group from a second CDP-diacylglycerol to PG. It requires a divalent metal cation cofactor.

Proteins
Glycerol-3-phosphate dehydrogenase [NAD(+)], cytoplasmic (Gpd1, P13707); Glycerol-3-phosphate dehydrogenase [NAD(+)], cytoplasmic (Gpd1, Q5DTS5); 1-Acyl-sn-glycerol-3-phosphate acyltransferase epsilon (Agpat5, Q9D1E8); 1-acyl-sn-glycerol-3-phosphate acyltransferase epsilon (Agpat5, Q8CGN6); Phosphatidate cytidylyltransferase 2 (Cds2, Q99L43); Phosphatidate cytidylyltransferase 2 (Cds2, Q6NSU1); CDP-diacylglycerol--glycerol-3-phosphate 3-phosphatidyltransferase, mitochondrial (Pgs1, Q8BHF7); CDP-diacylglycerol--glycerol-3-phosphate 3-phosphatidyltransferase, mitochondrial (Pgs1, Q8R4R7); Phosphatidylglycerophosphatase and protein-tyrosine phosphatase 1 (Ptpmt1, Q66GT5); Phosphatidylglycerophosphatase and protein-tyrosine phosphatase 1 (Ptpmt1, Q9D622); Glycerol-3-phosphate acyltransferase; Cardiolipin synthase

Genes in the diagram
Gpam, Crls1

Metabolites
CDP-DG(i-20:0/i-20:0); Coenzyme A; Cytidine monophosphate; Cytidine triphosphate; Dihydroxyacetone phosphate; Glycerol 3-phosphate; Hydrogen Ion; Isooctadecanoyl-CoA; Lauroyl-CoA; LysoPA(12:0/0:0); NAD; NADH; PG(16:0/16:0); Phosphate; Pyrophosphate; Water

Reactions among these elements
1. Dihydroxyacetone phosphate + NADH => Glycerol 3-phosphate + NAD; catalyst: Glycerol-3-phosphate dehydrogenase [NAD(+)], cytoplasmic (Gpd1)
2. Lauroyl-CoA + Glycerol 3-phosphate => Coenzyme A + LysoPA(12:0/0:0); catalyst: Glycerol-3-phosphate acyltransferase (Gpam), glycerol-3-phosphate acyltransferase

References
PMID 3027100, PMID 3755721, PMID 3015943, PMID 1721057, PMID 16682971, PMID 16141072